Cholesterol metabolism in Listeria monocytogenes
Subsystem of Listeria_monocytogenes_SLCC_2540 (opencobra/cobratoolbox), a genome-scale metabolic model of Listeria monocytogenes. It holds 3 reactions and 5 genes.

1. dimethylallyltranstransferase, EC 2.5.1.1
   Dimethylallyl diphosphate + Isopentenyl diphosphate → Diphosphate + Geranyl diphosphate  (cytosol)
   Genes: 879089.6.peg.1414

2. geranyltranstransferase, EC 2.5.1.10
   Isopentenyl diphosphate + Geranyl diphosphate → Diphosphate + Farnesyl diphosphate  (cytosol)
   Genes: 879089.6.peg.1414

3. farnesyltranstransferase, EC 2.5.1.29
   Isopentenyl diphosphate + Farnesyl diphosphate → Diphosphate + 2-trans,6-trans,10-trans-geranylgeranyl diphosphate(3-)  (cytosol)
   Genes: (879089.6.peg.2683 or 879089.6.peg.2013) or (879089.6.peg.2011 or 879089.6.peg.2684)